D-Amino acid metabolism - Wolbachia endosymbiont of Anopheles demeilloni
KEGG pathway wep00470
Organism: Wolbachia endosymbiont of Anopheles demeilloni (Prokaryotes > Bacteria > Alphaproteobacteria > Wolbachia)
The steps and any description are KEGG's general ones. This genome's genes are matched to them by orthology.
Class: Metabolism > Metabolism of other amino acids

## Reactions
  D-Alanine => D-Alanyl-D-alanine. ATP + 2 D-Alanine <=> ADP + Orthophosphate + D-Alanyl-D-alanine (R01150, EC 6.3.2.4). Catalysed by D-alanine-D-alanine ligase: JSQ73_002260.
  D-Glutamine => D-Glutamate. D-Glutamine + H2O <=> D-Glutamate + Ammonia (R01579, EC 3.5.1.2). Catalysed by phosphoribosylformylglycinamidine synthase subunit PurQ / glutaminase: JSQ73_004670.
  D-Glutamate => UDP-N-acetylmuramoyl-L-alanyl-D-glutamate. ATP + UDP-N-acetylmuramoyl-L-alanine + D-Glutamate <=> ADP + Orthophosphate + UDP-N-acetylmuramoyl-L-alanyl-D-glutamate (R02783, EC 6.3.2.9). Catalysed by UDP-N-acetylmuramoylalanine--D-glutamate ligase: JSQ73_001455.
  LL-2,6-Diaminoheptanedioate <=> meso-2,6-Diaminoheptanedioate (R02735, EC 5.1.1.7). Catalysed by diaminopimelate epimerase: dapF (JSQ73_005110).
